Organism: Saccharomyces cerevisiae S288C
Source: YMDB

Reactions of these enzymes among the pathway's metabolites:
1. CDP-DG(16:0/16:0) + Glycerol 3-phosphate => PGP(16:0/16:0) + hydron + Cytidine monophosphate; enzyme: CDP-diacylglycerol--glycerol-3-phosphate 3-phosphatidyltransferase (PGS1)
2. PGP(16:0/16:0) + water => phosphate + PG(16:0/16:0); enzyme: Phosphatidylglycerophosphatase GEP4, mitochondrial (GEP4)
3. PG(16:0/16:0) + CDP-DG(16:0/16:0) => Cytidine monophosphate + Hydrogen Ion + CL(12:0/14:0/18:1(11Z)/22:1(11Z)); enzyme: Cardiolipin synthase (CRD1)
4. CL(12:0/14:0/18:1(11Z)/22:1(11Z)) => 1-MLCL(0:0/16:0/16:0/16:0); enzyme: Cld1p (N1P9W4)
5. PA(12:0/14:0) + Hydrogen Ion + Cytidine triphosphate => Pyrophosphate + CDP-DG(12:0/14:0); enzyme: Phosphatidate cytidylyltransferase (CDS1), Phosphatidate cytidylyltransferase, mitochondrial (TAM41)
6. CDP-DG(12:0/14:0) + Glycerol 3-phosphate => PGP(16:0/16:0) + Hydrogen Ion + Cytidine monophosphate; enzyme: CDP-diacylglycerol--glycerol-3-phosphate 3-phosphatidyltransferase (PGS1)
7. 2-MLCL(16:0/16:0/16:0/0:0) => CL(12:0/14:0/18:1(11Z)/22:1(11Z)); enzyme: Taz1p (N1NWI7)

Proteins:
Probable 1-acyl-sn-glycerol-3-phosphate acyltransferase (SLC1, YDL052C, P33333); Glycerol-3-phosphate O-acyltransferase 1 (GPT1, YBL011W, P32784); Glycerol-3-phosphate O-acyltransferase 2 (GPT2, YKR067W, P36148); Lysophospholipid acyltransferase (ALE1, YOR175C, Q08548); CDP-diacylglycerol--glycerol-3-phosphate 3-phosphatidyltransferase (PGS1, YCL004W, P25578); Phosphatidate cytidylyltransferase (CDS1, YBR029C, P38221); Cardiolipin synthase (CRD1, YDL142C, Q07560); Lipase 5 (TGL5, YOR081C, Q12043); Lipase 4 (TGL4, YKR089C, P36165); Phosphatidylglycerophosphatase GEP4, mitochondrial (GEP4, YHR100C, P38812); Taz1p (N1NWI7); Cld1p (N1P9W4); Mitochondrial distribution and morphology protein 35 (MDM35, YKL053C-A, O60200); Mitochondrial distribution and morphology protein 10 (MDM10, YAL010C, P18409); Maintenance of mitochondrial morphology protein 1 (MMM1, YLL006W, P41800); Mitochondrial distribution and morphology protein 34 (MDM34, YGL219C, P53083); Phosphatidate cytidylyltransferase, mitochondrial (TAM41, YGR046W, P53230); Protein UPS1, mitochondrial (UPS1, YLR193C, Q05776); Lysophosphatidic acid:oleoyl-CoA acyltransferase 1 (LOA1, YPR139C, Q06508); Mitochondrial distribution and morphology protein 12 (MDM12, YOL009C, Q92328)

Metabolites:
Coenzyme A; Glycerol 3-phosphate; Pyrophosphate; LPA(16:0/0:0); Cytidine triphosphate; Palmityl-CoA; Dihydroxyacetone phosphate; Cytidine monophosphate; NADPH; NADP; hexadec-2-enoyl-CoA; palmitoyl-CoA; hydron; water; phosphate; PA(16:0/16:1(9Z)); CL(12:0/14:0/18:1(11Z)/22:1(11Z)); 1-MLCL(0:0/16:0/16:0/16:0); 2-MLCL(16:0/16:0/16:0/0:0); CDP-DG(12:0/14:0); CDP-DG(16:0/16:0); PA(12:0/14:0); PGP(16:0/16:0); PG(16:0/16:0); Glycerone phosphate

Pathway: Cardiolipin Biosynthesis CL(12:0/14:0/18:1(11Z)/22:1(11Z)) (PW006276)